Generated by homology with MetaCyc database (JunGeng/Microbiota-D3): pyrimidine deoxyribonucleosides salvage
Organism: Bacteroides xylanisolvens
3 reactions and 2 genes.

- ATP + 2'-deoxyuridine → ADP + dUMP + H+ in the system. 2'-deoxyuridine kinase;2''-deoxyuridine kinase;2'-deoxyuridinee kinase (EC 2.7.1.145, 2.7.1.21), encoded by INE92_RS14860 [WP_004299175.1].
- dUMP + (-)CH2H4folate → DIHYDROFOLATE-GLU-N + dTMP in the system. dTMP synthase;thymidylate synthase;5,10-methylenetetrahydrofolate:dUMP C-methyltransferase (EC 2.1.1.45), encoded by WP_141409532.1.
- ATP + thymidine → ADP + H+ + dTMP in the system. thymidine kinase (EC 2.7.1.145, 2.7.1.21), encoded by INE92_RS14860 [WP_004299175.1].